adenosine deoxyribonucleotides de novo biosynthesis II in an organism or community that the file does not name
Subsystem of output_orthofinder_from_HS (PaulineGHG/aucomana), a genome-scale metabolic model of an organism or community that the file does not name. It holds 4 reactions and 7 genes.

- ADP + a reduced thioredoxin -> dADP + an oxidized thioredoxin + H2O in the cytosol. ADP reductase, encoded by (LF82_1514) or (LF82_1511) or (LF82_1515) or (LF82_1512) or (LF82_2046).
- dADP + ATP -> dATP + ADP in the cytosol. nucleoside diphosphate kinase, encoded by LF82_1474.
- formate + ATP + H+ -> CO2 + dATP + H2O in the cytosol. anaerobic ribonucleoside-triphosphate reductase, encoded by LF82_1513.
- ADP + a reduced NrdH glutaredoxin-like protein -> dADP + an oxidized NrdH glutaredoxin-like protein + H2O in the cytosol. ribonucleoside-diphosphate reductase, encoded by (LF82_1514) or (LF82_1511) or (LF82_1515) or (LF82_1512) or (LF82_2046).

Genes: LF82_1514, LF82_1511, LF82_1515, LF82_1512, LF82_2046, LF82_1474, LF82_1513